Reactions with no subsystem in an organism or community that the file does not name (part 1 of 3)
Subsystem of PlantCoreMetabolism v1.3.0 (NAMlab/PlantEd), a genome-scale metabolic model of an organism or community that the file does not name. It holds 763 reactions.

1. H2O_xc
   H2O [peroxisome] <=> H2O [cytoplasm]

2. L-ASCORBATE-PEROXIDASE-RXN:L-ascorbate peroxidase, EC 1.11.1.11
   ASCORBATE + HYDROGEN-PEROXIDE => 2 H2O + L-DEHYDRO-ASCORBATE  (mitochondrion)

3. Starch_biomass
   STARCH [plastid] => Starch [biomass]

4. AraCoreBiomass
   0.348854 sGLN + 0.00569181 sFUM + 0.0936481 sASP + 0.108684 pMET + 0.244231 pASP + 1.8 K + 0.263721 sCIT + 0.0787758 pHIS + 0.737378 Starch + 0.164931 pILE + 0.206566 pTHR + 0.364526 pSER + 0.359404 pLEU + 0.312042 pVAL + 0.58 Mg + 0.455158 sALA + 0.88 Ca + 0.206566 pGLY + 0.140571 sSUCROSE + 5.24035 Cellulose + 0.237379 pPHE + 0.29439 pGLU + 0.771152 FattyAcid + 1.13494 Xylan + 0.352527 Glycerol + 0.45611 pALA + 0.248709 pARG + 0.256442 pLYS + 0.244231 pASN + 0.29439 pGLN + 0.429659 sMAL + 0.165404 pTYR + 0.0963597 sGABA + 0.066457 sSUC + 0.317162 sGLU =>  (biomass)

5. H_pc
   H+ [plastid] <=> H+ [cytoplasm]

6. H_mc
   H+ [cytoplasm] => H+ [mitochondrion]

7. 5 METHYL THF pc
   5-METHYL-THF [plastid] <=> 5-METHYL-THF [cytoplasm]

8. RXN-9652:3-oxoacyl-[acyl-carrier protein] synthase, EC 2.3.1.41
   Decanoyl_ACPs + H+ + MALONYL-COA => 3 oxo dodecanoyl ACPs + CARBON-DIOXIDE + CO-A  (plastid)

9. CO2_pc
   CARBON-DIOXIDE [plastid] <=> CARBON-DIOXIDE [cytoplasm]

10. CO2_xc
   CARBON-DIOXIDE [peroxisome] <=> CARBON-DIOXIDE [cytoplasm]

11. CO2_ec
   CARBON-DIOXIDE [extracellular] <=> CARBON-DIOXIDE [cytoplasm]

12. CO2_mc
   CARBON-DIOXIDE [mitochondrion] <=> CARBON-DIOXIDE [cytoplasm]

13. plastidic HS diffusion
   0.15 H+ [cytoplasm] + HS [plastid] <=> HS [cytoplasm]

14. Nitrate_ec
   NITRATE [extracellular] + 2 H+ [extracellular] => 2 H+ [cytoplasm] + NITRATE [cytoplasm]

15. Transfer reaction for NITRATE_c
   NITRATE (NITRATE_c_root) <=> NITRATE (NITRATE_c_stem)  (cytoplasm)

16. Transfer reaction for NITRATE_c
   NITRATE (NITRATE_c_stem) <=> NITRATE (NITRATE_c_leaf)  (cytoplasm)

17. GLT_xc
   GLT [peroxisome] <=> GLT [cytoplasm]

18. sGLU_biomass
   GLT [cytoplasm] => sGLU [biomass]

19. PRO GLU mc
   PRO [mitochondrion] + GLT [cytoplasm] <=> GLT [mitochondrion] + PRO [cytoplasm]

20. L ASPARTATE GLU mc
   GLT [cytoplasm] + L-ASPARTATE [mitochondrion] <=> L-ASPARTATE [cytoplasm] + GLT [mitochondrion]

21. CYSTEINE-AMINOTRANSFERASE-RXN
   0.08 H+ + 2-KETOGLUTARATE + CYS <=> GLT + 3-MERCAPTO-PYRUVATE  (mitochondrion)

22. MercaptoPyruvateSulfurtransferase
   0.02 H+ + 3-MERCAPTO-PYRUVATE + GLUTATHIONE => PYRUVATE + CPD-11281  (mitochondrion)

23. PYRUVATE PROTON mc
   H+ [mitochondrion] + PYRUVATE [mitochondrion] <=> H+ [cytoplasm] + PYRUVATE [cytoplasm]

24. PYRUVATE_pc
   PYRUVATE [plastid] <=> PYRUVATE [cytoplasm]

25. GLN GLU mc
   GLT [cytoplasm] + GLN [mitochondrion] <=> GLN [cytoplasm] + GLT [mitochondrion]

26. GLN GLU pc
   GLN [plastid] + GLT [cytoplasm] <=> GLN [cytoplasm] + GLT [plastid]

27. sGLN_biomass
   GLN [cytoplasm] => sGLN [biomass]

28. Transfer reaction for GLN_c
   GLN (GLN_c_root) <=> GLN (GLN_c_stem)  (cytoplasm)

29. GLN GLU pc
   GLN [plastid] + GLT [cytoplasm] <=> GLN [cytoplasm] + GLT [plastid]

30. GLN GLU mc
   GLT [cytoplasm] + GLN [mitochondrion] <=> GLN [cytoplasm] + GLT [mitochondrion]

31. sGLN_biomass
   GLN [cytoplasm] => sGLN [biomass]

32. AraCoreBiomass
   0.0787758 pHIS + 0.29439 pGLN + 0.348854 sGLN + 0.00569181 sFUM + 0.0936481 sASP + 0.108684 pMET + 0.244231 pASP + 1.8 K + 0.263721 sCIT + 0.737378 Starch + 0.164931 pILE + 0.206566 pTHR + 0.364526 pSER + 0.359404 pLEU + 0.312042 pVAL + 0.58 Mg + 0.455158 sALA + 0.88 Ca + 0.206566 pGLY + 0.140571 sSUCROSE + 5.24035 Cellulose + 0.237379 pPHE + 0.29439 pGLU + 0.771152 FattyAcid + 1.13494 Xylan + 0.352527 Glycerol + 0.45611 pALA + 0.248709 pARG + 0.256442 pLYS + 0.244231 pASN + 0.429659 sMAL + 0.165404 pTYR + 0.0963597 sGABA + 0.066457 sSUC + 0.317162 sGLU =>  (biomass)

33. Transfer reaction for GLN_c
   GLN (GLN_c_stem) <=> GLN (GLN_c_leaf)  (cytoplasm)

34. GLN GLU pc
   GLN [plastid] + GLT [cytoplasm] <=> GLN [cytoplasm] + GLT [plastid]

35. GLN GLU mc
   GLT [cytoplasm] + GLN [mitochondrion] <=> GLN [cytoplasm] + GLT [mitochondrion]

36. sGLN_biomass
   GLN [cytoplasm] => sGLN [biomass]

37. AraCoreBiomass
   0.0787758 pHIS + 0.29439 pGLN + 0.348854 sGLN + 0.00569181 sFUM + 0.0936481 sASP + 0.108684 pMET + 0.244231 pASP + 1.8 K + 0.263721 sCIT + 0.737378 Starch + 0.164931 pILE + 0.206566 pTHR + 0.364526 pSER + 0.359404 pLEU + 0.312042 pVAL + 0.58 Mg + 0.455158 sALA + 0.88 Ca + 0.206566 pGLY + 0.140571 sSUCROSE + 5.24035 Cellulose + 0.237379 pPHE + 0.29439 pGLU + 0.771152 FattyAcid + 1.13494 Xylan + 0.352527 Glycerol + 0.45611 pALA + 0.248709 pARG + 0.256442 pLYS + 0.244231 pASN + 0.429659 sMAL + 0.165404 pTYR + 0.0963597 sGABA + 0.066457 sSUC + 0.317162 sGLU =>  (biomass)

38. PRO GLU mc
   PRO [mitochondrion] + GLT [cytoplasm] <=> GLT [mitochondrion] + PRO [cytoplasm]

39. L ASPARTATE GLU mc
   GLT [cytoplasm] + L-ASPARTATE [mitochondrion] <=> L-ASPARTATE [cytoplasm] + GLT [mitochondrion]

40. CYSTEINE-AMINOTRANSFERASE-RXN
   0.08 H+ + 2-KETOGLUTARATE + CYS <=> 3-MERCAPTO-PYRUVATE + GLT  (mitochondrion)

41. MercaptoPyruvateSulfurtransferase
   0.02 H+ + 3-MERCAPTO-PYRUVATE + GLUTATHIONE => CPD-11281 + PYRUVATE  (mitochondrion)

42. PYRUVATE PROTON mc
   H+ [mitochondrion] + PYRUVATE [mitochondrion] <=> PYRUVATE [cytoplasm] + H+ [cytoplasm]

43. PYRUVATE_pc
   PYRUVATE [plastid] <=> PYRUVATE [cytoplasm]

44. L ASPARTATE xc
   L-ASPARTATE [peroxisome] <=> L-ASPARTATE [cytoplasm]

45. sASP_biomass
   L-ASPARTATE [cytoplasm] => sASP [biomass]

46. L ASPARTATE pc
   L-ASPARTATE [plastid] <=> L-ASPARTATE [cytoplasm]

47. Transfer reaction for L_ASPARTATE_c
   L-ASPARTATE (L_ASPARTATE_c_stem) <=> L-ASPARTATE (L_ASPARTATE_c_leaf)  (cytoplasm)

48. PRO_mc
   PRO [mitochondrion] <=> PRO [cytoplasm]

49. sPRO_biomass
   PRO [cytoplasm] => sPRO [biomass]

50. GLT MAL pc
   GLT [plastid] + MAL [cytoplasm] <=> MAL [plastid] + GLT [cytoplasm]

51. GLT_xc
   GLT [peroxisome] <=> GLT [cytoplasm]

52. sGLU_biomass
   GLT [cytoplasm] => sGLU [biomass]

53. Transfer reaction for GLT_c
   GLT (GLT_c_stem) <=> GLT (GLT_c_leaf)  (cytoplasm)

54. OAA MAL pc
   MAL [cytoplasm] + OXALACETIC_ACID [plastid] <=> MAL [plastid] + OXALACETIC_ACID [cytoplasm]

55. 2KG MAL pc
   MAL [cytoplasm] + 2-KETOGLUTARATE [plastid] <=> MAL [plastid] + 2-KETOGLUTARATE [cytoplasm]

56. 2KG OAA mc
   OXALACETIC_ACID [cytoplasm] + 2-KETOGLUTARATE [mitochondrion] <=> 2-KETOGLUTARATE [cytoplasm] + OXALACETIC_ACID [mitochondrion]

57. 1.5.1.8-RXN
   NADPH + LYS + H+ + 2-KETOGLUTARATE => NADP + SACCHAROPINE + H2O  (cytoplasm)

58. 1.5.1.9-RXN
   NAD + H2O + SACCHAROPINE => H+ + GLT + ALLYSINE + NADH  (cytoplasm)

59. 2KG ISOCITRATE mc
   H+ [cytoplasm] + THREO-DS-ISO-CITRATE [cytoplasm] + 2-KETOGLUTARATE [mitochondrion] <=> 2-KETOGLUTARATE [cytoplasm] + H+ [mitochondrion] + THREO-DS-ISO-CITRATE [mitochondrion]

60. 2KG MAL mc
   MAL [cytoplasm] + 2-KETOGLUTARATE [mitochondrion] <=> 2-KETOGLUTARATE [cytoplasm] + MAL [mitochondrion]

61. 2KG ACONITATE mc
   H+ [cytoplasm] + 2-KETOGLUTARATE [mitochondrion] + CIS-ACONITATE [cytoplasm] <=> 2-KETOGLUTARATE [cytoplasm] + H+ [mitochondrion] + CIS-ACONITATE [mitochondrion]

62. 2 KETOGLUTARATE xc
   2-KETOGLUTARATE [peroxisome] <=> 2-KETOGLUTARATE [cytoplasm]

63. OAA ACONITATE mc
   H+ [cytoplasm] + OXALACETIC_ACID [mitochondrion] + CIS-ACONITATE [cytoplasm] <=> OXALACETIC_ACID [cytoplasm] + H+ [mitochondrion] + CIS-ACONITATE [mitochondrion]

64. CIT ACONITATE mc
   CIS-ACONITATE [cytoplasm] + CIT [mitochondrion] <=> CIT [cytoplasm] + CIS-ACONITATE [mitochondrion]

65. ISOCITRATE ACONITATE mc
   CIS-ACONITATE [cytoplasm] + THREO-DS-ISO-CITRATE [mitochondrion] <=> THREO-DS-ISO-CITRATE [cytoplasm] + CIS-ACONITATE [mitochondrion]

66. OAA ISOCITRATE mc
   OXALACETIC_ACID [mitochondrion] + H+ [cytoplasm] + THREO-DS-ISO-CITRATE [cytoplasm] <=> H+ [mitochondrion] + THREO-DS-ISO-CITRATE [mitochondrion] + OXALACETIC_ACID [cytoplasm]

67. OAA SO4 mc
   SULFATE [cytoplasm] + OXALACETIC_ACID [mitochondrion] <=> SULFATE [mitochondrion] + OXALACETIC_ACID [cytoplasm]

68. OAA SUC mc
   SUC [cytoplasm] + OXALACETIC_ACID [mitochondrion] <=> SUC [mitochondrion] + OXALACETIC_ACID [cytoplasm]

69. OAA MAL mc
   OXALACETIC_ACID [mitochondrion] + MAL [cytoplasm] <=> OXALACETIC_ACID [cytoplasm] + MAL [mitochondrion]

70. MAL Pi mc
   MAL [mitochondrion] + Pi [cytoplasm] <=> MAL [cytoplasm] + Pi [mitochondrion] + 0.3 H+ [cytoplasm]

71. sMAL_biomass
   MAL [cytoplasm] => sMAL [biomass]

72. MAL_xc
   MAL [peroxisome] <=> MAL [cytoplasm]

73. MAL CIT mc
   H+ [cytoplasm] + CIT [cytoplasm] + MAL [mitochondrion] <=> MAL [cytoplasm] + CIT [mitochondrion] + H+ [mitochondrion]

74. CIT ISOCITRATE mc
   THREO-DS-ISO-CITRATE [cytoplasm] + CIT [mitochondrion] <=> THREO-DS-ISO-CITRATE [mitochondrion] + CIT [cytoplasm]

75. sCIT_biomass
   CIT [cytoplasm] => sCIT [biomass]

76. CIT_xc
   CIT [peroxisome] <=> CIT [cytoplasm]

77. SUC CIT mc
   SUC [mitochondrion] + CIT [cytoplasm] + H+ [cytoplasm] <=> H+ [mitochondrion] + CIT [mitochondrion] + SUC [cytoplasm]

78. SUC_xc
   SUC [peroxisome] <=> SUC [cytoplasm]

79. SUC ISOCITRATE mc
   H+ [cytoplasm] + THREO-DS-ISO-CITRATE [cytoplasm] + SUC [mitochondrion] <=> H+ [mitochondrion] + THREO-DS-ISO-CITRATE [mitochondrion] + SUC [cytoplasm]

80. SUC Pi mc
   SUC [mitochondrion] + Pi [cytoplasm] <=> Pi [mitochondrion] + 0.3 H+ [cytoplasm] + SUC [cytoplasm]

81. SUC FUM mc
   SUC [mitochondrion] + FUM [cytoplasm] <=> SUC [cytoplasm] + FUM [mitochondrion]

82. sSUC_biomass
   SUC [cytoplasm] => sSUC [biomass]

83. OAA_xc
   OXALACETIC_ACID [peroxisome] <=> OXALACETIC_ACID [cytoplasm]

84. THREO DS ISO CITRATE xc
   THREO-DS-ISO-CITRATE [peroxisome] <=> THREO-DS-ISO-CITRATE [cytoplasm]

85. PRO GLU mc
   PRO [mitochondrion] + GLT [cytoplasm] <=> GLT [mitochondrion] + PRO [cytoplasm]

86. L ASPARTATE GLU mc
   GLT [cytoplasm] + L-ASPARTATE [mitochondrion] <=> L-ASPARTATE [cytoplasm] + GLT [mitochondrion]

87. CYSTEINE-AMINOTRANSFERASE-RXN
   0.08 H+ + 2-KETOGLUTARATE + CYS <=> 3-MERCAPTO-PYRUVATE + GLT  (mitochondrion)

88. MercaptoPyruvateSulfurtransferase
   0.02 H+ + 3-MERCAPTO-PYRUVATE + GLUTATHIONE => CPD-11281 + PYRUVATE  (mitochondrion)

89. PYRUVATE PROTON mc
   H+ [mitochondrion] + PYRUVATE [mitochondrion] <=> PYRUVATE [cytoplasm] + H+ [cytoplasm]

90. PYRUVATE_pc
   PYRUVATE [plastid] <=> PYRUVATE [cytoplasm]

91. L ASPARTATE xc
   L-ASPARTATE [peroxisome] <=> L-ASPARTATE [cytoplasm]

92. sASP_biomass
   L-ASPARTATE [cytoplasm] => sASP [biomass]

93. L ASPARTATE pc
   L-ASPARTATE [plastid] <=> L-ASPARTATE [cytoplasm]

94. Transfer reaction for L_ASPARTATE_c
   L-ASPARTATE (L_ASPARTATE_c_root) <=> L-ASPARTATE (L_ASPARTATE_c_stem)  (cytoplasm)

95. PRO_mc
   PRO [mitochondrion] <=> PRO [cytoplasm]

96. sPRO_biomass
   PRO [cytoplasm] => sPRO [biomass]

97. GLT MAL pc
   GLT [plastid] + MAL [cytoplasm] <=> MAL [plastid] + GLT [cytoplasm]

98. GLT_xc
   GLT [peroxisome] <=> GLT [cytoplasm]

99. sGLU_biomass
   GLT [cytoplasm] => sGLU [biomass]

100. Transfer reaction for GLT_c
   GLT (GLT_c_root) <=> GLT (GLT_c_stem)  (cytoplasm)

101. OAA MAL pc
   MAL [cytoplasm] + OXALACETIC_ACID [plastid] <=> MAL [plastid] + OXALACETIC_ACID [cytoplasm]

102. 2KG MAL pc
   MAL [cytoplasm] + 2-KETOGLUTARATE [plastid] <=> MAL [plastid] + 2-KETOGLUTARATE [cytoplasm]

103. 2KG OAA mc
   OXALACETIC_ACID [cytoplasm] + 2-KETOGLUTARATE [mitochondrion] <=> 2-KETOGLUTARATE [cytoplasm] + OXALACETIC_ACID [mitochondrion]

104. 1.5.1.8-RXN
   NADPH + LYS + H+ + 2-KETOGLUTARATE => NADP + SACCHAROPINE + H2O  (cytoplasm)

105. 1.5.1.9-RXN
   NAD + H2O + SACCHAROPINE => H+ + GLT + ALLYSINE + NADH  (cytoplasm)

106. 2KG ISOCITRATE mc
   H+ [cytoplasm] + THREO-DS-ISO-CITRATE [cytoplasm] + 2-KETOGLUTARATE [mitochondrion] <=> 2-KETOGLUTARATE [cytoplasm] + H+ [mitochondrion] + THREO-DS-ISO-CITRATE [mitochondrion]

107. 2KG MAL mc
   MAL [cytoplasm] + 2-KETOGLUTARATE [mitochondrion] <=> 2-KETOGLUTARATE [cytoplasm] + MAL [mitochondrion]

108. 2KG ACONITATE mc
   H+ [cytoplasm] + 2-KETOGLUTARATE [mitochondrion] + CIS-ACONITATE [cytoplasm] <=> 2-KETOGLUTARATE [cytoplasm] + H+ [mitochondrion] + CIS-ACONITATE [mitochondrion]

109. 2 KETOGLUTARATE xc
   2-KETOGLUTARATE [peroxisome] <=> 2-KETOGLUTARATE [cytoplasm]

110. OAA ACONITATE mc
   H+ [cytoplasm] + OXALACETIC_ACID [mitochondrion] + CIS-ACONITATE [cytoplasm] <=> OXALACETIC_ACID [cytoplasm] + H+ [mitochondrion] + CIS-ACONITATE [mitochondrion]

111. CIT ACONITATE mc
   CIS-ACONITATE [cytoplasm] + CIT [mitochondrion] <=> CIT [cytoplasm] + CIS-ACONITATE [mitochondrion]

112. ISOCITRATE ACONITATE mc
   CIS-ACONITATE [cytoplasm] + THREO-DS-ISO-CITRATE [mitochondrion] <=> THREO-DS-ISO-CITRATE [cytoplasm] + CIS-ACONITATE [mitochondrion]

113. OAA ISOCITRATE mc
   OXALACETIC_ACID [mitochondrion] + H+ [cytoplasm] + THREO-DS-ISO-CITRATE [cytoplasm] <=> H+ [mitochondrion] + THREO-DS-ISO-CITRATE [mitochondrion] + OXALACETIC_ACID [cytoplasm]

114. OAA SO4 mc
   SULFATE [cytoplasm] + OXALACETIC_ACID [mitochondrion] <=> SULFATE [mitochondrion] + OXALACETIC_ACID [cytoplasm]

115. OAA SUC mc
   SUC [cytoplasm] + OXALACETIC_ACID [mitochondrion] <=> SUC [mitochondrion] + OXALACETIC_ACID [cytoplasm]

116. OAA MAL mc
   OXALACETIC_ACID [mitochondrion] + MAL [cytoplasm] <=> OXALACETIC_ACID [cytoplasm] + MAL [mitochondrion]

117. MAL Pi mc
   MAL [mitochondrion] + Pi [cytoplasm] <=> MAL [cytoplasm] + Pi [mitochondrion] + 0.3 H+ [cytoplasm]

118. sMAL_biomass
   MAL [cytoplasm] => sMAL [biomass]

119. MAL_xc
   MAL [peroxisome] <=> MAL [cytoplasm]

120. MAL CIT mc
   H+ [cytoplasm] + CIT [cytoplasm] + MAL [mitochondrion] <=> MAL [cytoplasm] + CIT [mitochondrion] + H+ [mitochondrion]

121. CIT ISOCITRATE mc
   THREO-DS-ISO-CITRATE [cytoplasm] + CIT [mitochondrion] <=> THREO-DS-ISO-CITRATE [mitochondrion] + CIT [cytoplasm]

122. sCIT_biomass
   CIT [cytoplasm] => sCIT [biomass]

123. CIT_xc
   CIT [peroxisome] <=> CIT [cytoplasm]

124. SUC CIT mc
   SUC [mitochondrion] + CIT [cytoplasm] + H+ [cytoplasm] <=> H+ [mitochondrion] + CIT [mitochondrion] + SUC [cytoplasm]

125. SUC_xc
   SUC [peroxisome] <=> SUC [cytoplasm]

126. SUC ISOCITRATE mc
   H+ [cytoplasm] + THREO-DS-ISO-CITRATE [cytoplasm] + SUC [mitochondrion] <=> H+ [mitochondrion] + THREO-DS-ISO-CITRATE [mitochondrion] + SUC [cytoplasm]

127. SUC Pi mc
   SUC [mitochondrion] + Pi [cytoplasm] <=> Pi [mitochondrion] + 0.3 H+ [cytoplasm] + SUC [cytoplasm]

128. SUC FUM mc
   SUC [mitochondrion] + FUM [cytoplasm] <=> SUC [cytoplasm] + FUM [mitochondrion]

129. sSUC_biomass
   SUC [cytoplasm] => sSUC [biomass]

130. OAA_xc
   OXALACETIC_ACID [peroxisome] <=> OXALACETIC_ACID [cytoplasm]

131. THREO DS ISO CITRATE xc
   THREO-DS-ISO-CITRATE [peroxisome] <=> THREO-DS-ISO-CITRATE [cytoplasm]

132. GLT MAL pc
   GLT [plastid] + MAL [cytoplasm] <=> MAL [plastid] + GLT [cytoplasm]

133. OAA MAL pc
   MAL [cytoplasm] + OXALACETIC_ACID [plastid] <=> MAL [plastid] + OXALACETIC_ACID [cytoplasm]

134. 2KG MAL pc
   MAL [cytoplasm] + 2-KETOGLUTARATE [plastid] <=> MAL [plastid] + 2-KETOGLUTARATE [cytoplasm]

135. 2KG OAA mc
   OXALACETIC_ACID [cytoplasm] + 2-KETOGLUTARATE [mitochondrion] <=> 2-KETOGLUTARATE [cytoplasm] + OXALACETIC_ACID [mitochondrion]

136. 1.5.1.8-RXN
   H+ + 2-KETOGLUTARATE + NADPH + LYS => NADP + H2O + SACCHAROPINE  (cytoplasm)

137. 1.5.1.9-RXN
   NAD + H2O + SACCHAROPINE => H+ + GLT + ALLYSINE + NADH  (cytoplasm)

138. 2KG ISOCITRATE mc
   H+ [cytoplasm] + THREO-DS-ISO-CITRATE [cytoplasm] + 2-KETOGLUTARATE [mitochondrion] <=> 2-KETOGLUTARATE [cytoplasm] + H+ [mitochondrion] + THREO-DS-ISO-CITRATE [mitochondrion]

139. 2KG MAL mc
   MAL [cytoplasm] + 2-KETOGLUTARATE [mitochondrion] <=> 2-KETOGLUTARATE [cytoplasm] + MAL [mitochondrion]

140. 2KG ACONITATE mc
   H+ [cytoplasm] + 2-KETOGLUTARATE [mitochondrion] + CIS-ACONITATE [cytoplasm] <=> 2-KETOGLUTARATE [cytoplasm] + H+ [mitochondrion] + CIS-ACONITATE [mitochondrion]

141. 2 KETOGLUTARATE xc
   2-KETOGLUTARATE [peroxisome] <=> 2-KETOGLUTARATE [cytoplasm]

142. OAA ACONITATE mc
   H+ [cytoplasm] + OXALACETIC_ACID [mitochondrion] + CIS-ACONITATE [cytoplasm] <=> OXALACETIC_ACID [cytoplasm] + H+ [mitochondrion] + CIS-ACONITATE [mitochondrion]

143. CIT ACONITATE mc
   CIS-ACONITATE [cytoplasm] + CIT [mitochondrion] <=> CIT [cytoplasm] + CIS-ACONITATE [mitochondrion]

144. ISOCITRATE ACONITATE mc
   CIS-ACONITATE [cytoplasm] + THREO-DS-ISO-CITRATE [mitochondrion] <=> THREO-DS-ISO-CITRATE [cytoplasm] + CIS-ACONITATE [mitochondrion]

145. OAA ISOCITRATE mc
   OXALACETIC_ACID [mitochondrion] + H+ [cytoplasm] + THREO-DS-ISO-CITRATE [cytoplasm] <=> H+ [mitochondrion] + THREO-DS-ISO-CITRATE [mitochondrion] + OXALACETIC_ACID [cytoplasm]

146. OAA SO4 mc
   OXALACETIC_ACID [mitochondrion] + SULFATE [cytoplasm] <=> SULFATE [mitochondrion] + OXALACETIC_ACID [cytoplasm]

147. OAA SUC mc
   OXALACETIC_ACID [mitochondrion] + SUC [cytoplasm] <=> SUC [mitochondrion] + OXALACETIC_ACID [cytoplasm]

148. OAA MAL mc
   OXALACETIC_ACID [mitochondrion] + MAL [cytoplasm] <=> OXALACETIC_ACID [cytoplasm] + MAL [mitochondrion]

149. MAL Pi mc
   MAL [mitochondrion] + Pi [cytoplasm] <=> 0.3 H+ [cytoplasm] + MAL [cytoplasm] + Pi [mitochondrion]

150. sMAL_biomass
   MAL [cytoplasm] => sMAL [biomass]

151. MAL_xc
   MAL [peroxisome] <=> MAL [cytoplasm]

152. MAL CIT mc
   H+ [cytoplasm] + CIT [cytoplasm] + MAL [mitochondrion] <=> MAL [cytoplasm] + CIT [mitochondrion] + H+ [mitochondrion]

153. CIT ISOCITRATE mc
   THREO-DS-ISO-CITRATE [cytoplasm] + CIT [mitochondrion] <=> THREO-DS-ISO-CITRATE [mitochondrion] + CIT [cytoplasm]

154. sCIT_biomass
   CIT [cytoplasm] => sCIT [biomass]

155. CIT_xc
   CIT [peroxisome] <=> CIT [cytoplasm]

156. SUC CIT mc
   SUC [mitochondrion] + CIT [cytoplasm] + H+ [cytoplasm] <=> H+ [mitochondrion] + CIT [mitochondrion] + SUC [cytoplasm]

157. SUC_xc
   SUC [peroxisome] <=> SUC [cytoplasm]

158. SUC ISOCITRATE mc
   H+ [cytoplasm] + THREO-DS-ISO-CITRATE [cytoplasm] + SUC [mitochondrion] <=> H+ [mitochondrion] + THREO-DS-ISO-CITRATE [mitochondrion] + SUC [cytoplasm]

159. SUC Pi mc
   SUC [mitochondrion] + Pi [cytoplasm] <=> Pi [mitochondrion] + 0.3 H+ [cytoplasm] + SUC [cytoplasm]

160. SUC FUM mc
   SUC [mitochondrion] + FUM [cytoplasm] <=> SUC [cytoplasm] + FUM [mitochondrion]

161. sSUC_biomass
   SUC [cytoplasm] => sSUC [biomass]

162. OAA_xc
   OXALACETIC_ACID [peroxisome] <=> OXALACETIC_ACID [cytoplasm]

163. THREO DS ISO CITRATE xc
   THREO-DS-ISO-CITRATE [peroxisome] <=> THREO-DS-ISO-CITRATE [cytoplasm]

164. L ASPARTATE xc
   L-ASPARTATE [peroxisome] <=> L-ASPARTATE [cytoplasm]

165. sASP_biomass
   L-ASPARTATE [cytoplasm] => sASP [biomass]

166. L ASPARTATE pc
   L-ASPARTATE [plastid] <=> L-ASPARTATE [cytoplasm]

167. PRO_mc
   PRO [mitochondrion] <=> PRO [cytoplasm]

168. sPRO_biomass
   PRO [cytoplasm] => sPRO [biomass]

169. 2K-ADIPATE_mc
   2K-ADIPATE [mitochondrion] <=> 2K-ADIPATE [cytoplasm]

170. ATP_pc
   0.35 H+ [cytoplasm] + ATP [plastid] <=> 0.1 H+ [plastid] + ATP [cytoplasm]

171. PROTONATP rev vc
   1.45 H+ [cytoplasm] + H2O [cytoplasm] + ATP [cytoplasm] => 2 H+ [vacuole] + ADP [cytoplasm] + Pi [cytoplasm]

172. RXN-9650:3-oxoacyl-[acyl-carrier protein] synthase, EC 2.3.1.41
   MALONYL-COA + H+ + Hexanoyl_ACPs => CARBON-DIOXIDE + CO-A + 3 Oxo octanoyl ACPs  (plastid)

173. DHAP Pi pc
   DIHYDROXY-ACETONE-PHOSPHATE [plastid] + Pi [cytoplasm] <=> 0.3 H+ [cytoplasm] + DIHYDROXY-ACETONE-PHOSPHATE [cytoplasm] + Pi [plastid]

174. DHAP 3PGA pc
   G3P [cytoplasm] + DIHYDROXY-ACETONE-PHOSPHATE [plastid] <=> G3P [plastid] + DIHYDROXY-ACETONE-PHOSPHATE [cytoplasm]

175. GAP 3PGA pc
   GAP [plastid] + G3P [cytoplasm] <=> G3P [plastid] + GAP [cytoplasm]

176. GAP Pi pc
   GAP [plastid] + Pi [cytoplasm] <=> 0.3 H+ [cytoplasm] + Pi [plastid] + GAP [cytoplasm]

177. H2O_pc
   H2O [plastid] <=> H2O [cytoplasm]

178. ADP_pc
   0.5 H+ [cytoplasm] + ADP [plastid] <=> 0.2 H+ [plastid] + ADP [cytoplasm]

179. sALA_biomass
   L-ALPHA-ALANINE [cytoplasm] => sALA [biomass]

180. ISOBUTYRYL-COA_mc
   ISOBUTYRYL-COA [mitochondrion] <=> ISOBUTYRYL-COA [cytoplasm]

181. ISOBUTYRYL-COA_xc
   ISOBUTYRYL-COA [peroxisome] <=> ISOBUTYRYL-COA [cytoplasm]

182. ACETALD_mc
   ACETALD [mitochondrion] <=> ACETALD [cytoplasm]

183. 1.1.1.178-RXN
   NAD [peroxisome] + 2-METHYL-3-HYDROXY-BUTYRYL-COA [mitochondrion] => 2-METHYL-ACETO-ACETYL-COA [mitochondrion] + NADH [peroxisome] + H+ [peroxisome]

184. 2-METHYL-ACETO-ACETYL-COA_xc
   2-METHYL-ACETO-ACETYL-COA (2_METHYL_ACETO_ACETYL_COA_x_root) <=> 2-METHYL-ACETO-ACETYL-COA (2_METHYL_ACETO_ACETYL_COA_c_root)  (mitochondrion)

185. 2-METHYL-ACETO-ACETYL-COA_mc
   2-METHYL-ACETO-ACETYL-COA (2_METHYL_ACETO_ACETYL_COA_m_root) <=> 2-METHYL-ACETO-ACETYL-COA (2_METHYL_ACETO_ACETYL_COA_c_root)  (mitochondrion)

186. HYPO GGPP biosynthesis
   0.02 H+ + 3 DELTA3-ISOPENTENYL-PP + CPD-4211 => 3 PPI + GERANYLGERANYL-PP  (plastid)

187. HYPO phytol biosynthesis
   H2O + 2.34 H+ + 3 NADPH + GERANYLGERANYL-PP => PHYTOL + 3 NADP + PPI  (plastid)

188. HYPO Phytol -greater_than Phytenate
   H2O + PHYTOL + 2 NAD => CPD-14927 + 3 H+ + 2 NADH  (plastid)

189. Phytenate transport
   CPD-14927 [plastid] <=> CPD-14927 [cytoplasm]

190. Phytenate transport
   CPD-14927 [peroxisome] <=> CPD-14927 [cytoplasm]

191. GLYCOLLATE_pc
   GLYCOLLATE [plastid] <=> GLYCOLLATE [cytoplasm]

192. Glycolate_xc
   GLYCOLLATE [peroxisome] <=> GLYCOLLATE [cytoplasm]

193. RXN-9654:3-oxoacyl-[acyl-carrier protein] synthase, EC 2.3.1.41
   Myristoyl_ACPs + H+ + MALONYL-COA => CO-A + 3 oxo palmitoyl ACPs + CARBON-DIOXIDE  (plastid)

194. CYS_mc
   0.08 H+ [mitochondrion] + CYS [mitochondrion] <=> CYS [cytoplasm]

195. sCYS_biomass
   CYS [cytoplasm] => sCYS [biomass]

196. NITRITE_pc
   H+ [cytoplasm] + NITRITE [cytoplasm] => NITRITE [plastid] + H+ [plastid]

197. O2_ec
   OXYGEN-MOLECULE [extracellular] <=> OXYGEN-MOLECULE [cytoplasm]

198. O2_mc
   OXYGEN-MOLECULE [mitochondrion] <=> OXYGEN-MOLECULE [cytoplasm]

199. O2_pc
   OXYGEN-MOLECULE [plastid] <=> OXYGEN-MOLECULE [cytoplasm]

200. O2_xc
   OXYGEN-MOLECULE [peroxisome] <=> OXYGEN-MOLECULE [cytoplasm]

201. NADPHoxc_tx
   H+ + NADPH + 0.5 OXYGEN-MOLECULE => H2O + NADP  (cytoplasm)

202. Protein Polymerisation c
   2 H2O + 2 GTP => 2.1 H+ + Protein polymerisation cost + 2 GDP + 2 Pi  (cytoplasm)

203. pTHR_biomass
   Protein tranlocation cost [cytoplasm] + H2O [cytoplasm] + Protein processing cost [cytoplasm] + Charged THR tRNAs [cytoplasm] + Protein polymerisation cost [cytoplasm] => 2 H+ [cytoplasm] + THR_tRNAs [cytoplasm] + pTHR [biomass]

204. pGLU_biomass
   Charged GLT tRNAs [cytoplasm] + Protein tranlocation cost [cytoplasm] + Protein polymerisation cost [cytoplasm] + H2O [cytoplasm] + Protein processing cost [cytoplasm] => 2 H+ [cytoplasm] + pGLU [biomass] + GLT_tRNAs [cytoplasm]

205. pILE_biomass
   Charged ILE tRNAs [cytoplasm] + H2O [cytoplasm] + Protein tranlocation cost [cytoplasm] + Protein processing cost [cytoplasm] + Protein polymerisation cost [cytoplasm] => 2 H+ [cytoplasm] + pILE [biomass] + ILE_tRNAs [cytoplasm]

206. pASP_biomass
   Charged ASP tRNAs [cytoplasm] + Protein tranlocation cost [cytoplasm] + Protein polymerisation cost [cytoplasm] + H2O [cytoplasm] + Protein processing cost [cytoplasm] => 2 H+ [cytoplasm] + pASP [biomass] + ASP_tRNAs [cytoplasm]

207. pMET_biomass
   Protein tranlocation cost [cytoplasm] + Charged MET tRNAs [cytoplasm] + Protein polymerisation cost [cytoplasm] + H2O [cytoplasm] + Protein processing cost [cytoplasm] => 2 H+ [cytoplasm] + pMET [biomass] + MET_tRNAs [cytoplasm]

208. pLYS_biomass
   Charged LYS tRNAs [cytoplasm] + Protein tranlocation cost [cytoplasm] + H2O [cytoplasm] + Protein processing cost [cytoplasm] + Protein polymerisation cost [cytoplasm] => 2 H+ [cytoplasm] + LYS_tRNAs [cytoplasm] + pLYS [biomass]

209. pARG_biomass
   Charged ARG tRNAs [cytoplasm] + Protein polymerisation cost [cytoplasm] + Protein tranlocation cost [cytoplasm] + H2O [cytoplasm] + Protein processing cost [cytoplasm] => ARG_tRNAs [cytoplasm] + 2 H+ [cytoplasm] + pARG [biomass]

210. pGLY_biomass
   Charged GLY tRNAs [cytoplasm] + Protein polymerisation cost [cytoplasm] + Protein tranlocation cost [cytoplasm] + H2O [cytoplasm] + Protein processing cost [cytoplasm] => 2 H+ [cytoplasm] + GLY_tRNAs [cytoplasm] + pGLY [biomass]

211. pSER_biomass
   Protein tranlocation cost [cytoplasm] + Protein processing cost [cytoplasm] + H2O [cytoplasm] + Protein polymerisation cost [cytoplasm] + Charged SER tRNAs [cytoplasm] => 2 H+ [cytoplasm] + pSER [biomass] + SER_tRNAs [cytoplasm]

212. pLEU_biomass
   Charged LEU tRNAs [cytoplasm] + Protein polymerisation cost [cytoplasm] + Protein tranlocation cost [cytoplasm] + H2O [cytoplasm] + Protein processing cost [cytoplasm] => 2 H+ [cytoplasm] + LEU_tRNAs [cytoplasm] + pLEU [biomass]

213. pTRP_biomass
   Charged TRP tRNAs [cytoplasm] + Protein tranlocation cost [cytoplasm] + H2O [cytoplasm] + Protein processing cost [cytoplasm] + Protein polymerisation cost [cytoplasm] => 2 H+ [cytoplasm] + Charged TRP tRNAs [cytoplasm] + pTRP [biomass]

214. pPHE_biomass
   Charged PHE tRNAs [cytoplasm] + Protein tranlocation cost [cytoplasm] + H2O [cytoplasm] + Protein polymerisation cost [cytoplasm] + Protein processing cost [cytoplasm] => 2 H+ [cytoplasm] + pPHE [biomass] + PHE_tRNAs [cytoplasm]

215. pVAL_biomass
   H2O [cytoplasm] + Protein polymerisation cost [cytoplasm] + Protein tranlocation cost [cytoplasm] + Charged VAL tRNAs [cytoplasm] + Protein processing cost [cytoplasm] => 2 H+ [cytoplasm] + pVAL [biomass] + VAL_tRNAs [cytoplasm]

216. pALA_biomass
   Protein tranlocation cost [cytoplasm] + Protein polymerisation cost [cytoplasm] + H2O [cytoplasm] + Protein processing cost [cytoplasm] + Charged ALA tRNAs [cytoplasm] => 2 H+ [cytoplasm] + ALA_tRNAs [cytoplasm] + pALA [biomass]

217. pTYR_biomass
   Charged TYR tRNAs [cytoplasm] + Protein polymerisation cost [cytoplasm] + Protein tranlocation cost [cytoplasm] + H2O [cytoplasm] + Protein processing cost [cytoplasm] => 2 H+ [cytoplasm] + TYR_tRNAs [cytoplasm] + pTYR [biomass]

218. pPRO_biomass
   Charged PRO tRNAs [cytoplasm] + Protein tranlocation cost [cytoplasm] + Protein polymerisation cost [cytoplasm] + Protein processing cost [cytoplasm] + H2O [cytoplasm] => 2 H+ [cytoplasm] + pPRO [biomass] + Charged PRO tRNAs [cytoplasm]

219. pASN_biomass
   Protein tranlocation cost [cytoplasm] + Protein polymerisation cost [cytoplasm] + Protein processing cost [cytoplasm] + H2O [cytoplasm] + Charged ASN tRNAs [cytoplasm] => 2 H+ [cytoplasm] + ASN_tRNAs [cytoplasm] + pASN [biomass]

220. pGLN_biomass
   Protein tranlocation cost [cytoplasm] + Protein polymerisation cost [cytoplasm] + H2O [cytoplasm] + Protein processing cost [cytoplasm] + Charged GLN tRNAs [cytoplasm] => 2 H+ [cytoplasm] + pGLN [biomass] + GLN_tRNAs [cytoplasm]

221. pHIS_biomass
   H2O [cytoplasm] + Protein tranlocation cost [cytoplasm] + Protein polymerisation cost [cytoplasm] + Protein processing cost [cytoplasm] + Charged HIS tRNAs [cytoplasm] => 2 H+ [cytoplasm] + HIS_tRNAs [cytoplasm] + pHIS [biomass]

222. pCYS_biomass
   Charged CYS tRNAs [cytoplasm] + Protein tranlocation cost [cytoplasm] + H2O [cytoplasm] + Protein polymerisation cost [cytoplasm] + Protein processing cost [cytoplasm] => 2 H+ [cytoplasm] + Charged CYS tRNAs [cytoplasm] + pCYS [biomass]

223. Pi_ec
   3 H+ [extracellular] + Pi [extracellular] => 2.7 H+ [cytoplasm] + Pi [cytoplasm]

224. sGABA_biomass
   4-AMINO-BUTYRATE [cytoplasm] => sGABA [biomass]

225. Ca_ec
   CAII [extracellular] => CAII [cytoplasm]

226. CA2 rev vc
   3 H+ [vacuole] + CAII [cytoplasm] => 3 H+ [cytoplasm] + CAII [vacuole]